Butanoate metabolism in Enterococcus faecalis TX2137
Subsystem of AGORA2 Enterococcus faecalis TX2137, a genome-scale metabolic model of Enterococcus faecalis TX2137, version 2.01. It holds 4 reactions and 5 genes.

1. acetolactate decarboxylase, EC 4.1.1.5
   (S)-2-Acetolactate + H+ -> (R)-Acetoin + CO2  (cytosol)
   Genes: WP_002378215.1 or HMPREF9494_RS05520
   MetaNetX MNXR79588

2. acetoin dehydrogenase complex, EC 2.3.1.190
   (R)-Acetoin + CoA + NAD+ <-> Acetaldehyde + Acetyl-CoA + H+ + NADH  (cytosol)
   MetaNetX MNXR9077

3. Butyrate kinase, reversible, EC 2.7.2.7
   ATP + Butyrate <-> ADP + Butanoyl phosphate  (cytosol)
   Genes: WP_002378360.1 or HMPREF9494_RS04375
   MetaNetX MNXR6040

4. succinate-semialdehyde dehydrogenase (NAD), reversible, EC 1.2.1.16, 1.2.1.24
   H2O + NAD+ + Succinic semialdehyde <-> 2 H+ + NADH + Succinate  (cytosol)
   Genes: WP_002356823.1
   MetaNetX MNXR4909

Genes: WP_002378215.1, HMPREF9494_RS05520, WP_002378360.1, HMPREF9494_RS04375, WP_002356823.1